One subsystem of AGORA2 Enterococcus faecalis B4270, a genome-scale metabolic model of Enterococcus faecalis B4270, version 2.01: 12 reactions and 6 genes.

1. 1-deoxy-D-xylulose 5-phosphate synthase, EC 4.1.3.37
   Glyceraldehyde 3-phosphate + H+ + Pyruvate => CO2 + 1-deoxy-D-xylulose 5-phosphate  (cytosol)
   MetaNetX MNXR55306

2. 1-deoxy-D-xylulose reductoisomerase, EC 1.1.1.267
   1-deoxy-D-xylulose 5-phosphate + H+ + NADPH => 2-C-methyl-D-erythritol 4-phosphate + NADP+  (cytosol)

3. 2-C-methyl-D-erythritol 4-phosphate cytidylyltransferase, EC 2.7.7.60
   2-C-methyl-D-erythritol 4-phosphate + CTP + H+ => 4-(cytidine 5-diphospho)-2-C-methyl-D-erythritol + Diphosphate  (cytosol)
   Genes: SQG_RS16980
   MetaNetX MNXR69431

4. 4-(cytidine 5-diphospho)-2-C-methyl-D-erythritol kinase, EC 2.7.1.148
   4-(cytidine 5-diphospho)-2-C-methyl-D-erythritol + ATP => 2-phospho-4-(cytidine 5-diphospho)-2-C-methyl-D-erythritol + ADP + H+  (cytosol)
   Genes: SQG_RS04335
   MetaNetX MNXR1102

5. 2-C-methyl-D-erythritol 2,4-cyclodiphosphate synthase, EC 4.6.1.12
   2-phospho-4-(cytidine 5-diphospho)-2-C-methyl-D-erythritol => 2-C-methyl-D-erythritol 2,4-cyclodiphosphate + CMP  (cytosol)
   Genes: SQG_RS04290
   MetaNetX MNXR3474

6. 2C-methyl-D-erythritol 2,4 cyclodiphosphate dehydratase, EC 1.17.7.1
   2-C-methyl-D-erythritol 2,4-cyclodiphosphate + NADH => 1-hydroxy-2-methyl-2-(E)-butenyl 4-diphosphate + H2O + NAD+  (cytosol)
   MetaNetX MNXR55700

7. 1-hydroxy-2-methyl-2-(E)-butenyl 4-diphosphate reductase (dmpp), EC 1.17.1.2
   1-hydroxy-2-methyl-2-(E)-butenyl 4-diphosphate + H+ + NADH => Dimethylallyl diphosphate + H2O + NAD+  (cytosol)
   MetaNetX MNXR68731

8. geranylgeranyltranstransferase, EC 2.5.1.81
   2-trans,6-trans,10-trans-geranylgeranyl diphosphate(3-) + Isopentenyl diphosphate => all-trans-Pentaprenyl diphosphate + Diphosphate  (cytosol)
   Genes: (SQG_RS16400 or SQG_RS06570) or SQG_RS06565
   MetaNetX MNXR71442

9. trans-pentaprenyltranstransferase, EC 2.5.1.90
   Isopentenyl diphosphate + all-trans-Pentaprenyl diphosphate => all-trans-Hexaprenyl diphosphate + Diphosphate  (cytosol)
   Genes: (SQG_RS06570 or SQG_RS16400) or SQG_RS06565
   MetaNetX MNXR74519

10. trans-hexaprenyltranstransferase, EC 2.5.1.30
   all-trans-Hexaprenyl diphosphate + Isopentenyl diphosphate => all-trans-Heptaprenyl diphosphate + Diphosphate  (cytosol)
   Genes: (SQG_RS06570 or SQG_RS16400) and SQG_RS06565
   MetaNetX MNXR69238

11. all-trans-Heptaprenyltransferase, EC 2.5.1.90
   all-trans-Heptaprenyl diphosphate + Isopentenyl diphosphate => all-trans-Octaprenyl diphosphate + Diphosphate  (cytosol)
   MetaNetX MNXR74518

12. prenyl transferase, EC 2.5.1.30
   Farnesyl diphosphate + 4 Isopentenyl diphosphate => all-trans-Heptaprenyl diphosphate + 4 Diphosphate  (cytosol)

Subsystem: Terpenoid backbone biosynthesis